KBase model GCF_000511405.1: Transport, Inner Membrane
Organism: Paenibacillus larvae subsp. larvae DSM 25430
35 reactions and 44 genes.
The model file names no subsystems; reactions are grouped by the subsystem or pathway that their identifiers have in BiGG, VMH, KEGG or MetaCyc, so a group may be only a fragment of its pathway.

1. Cob(1)alamin transport via ABC system, EC 3.6.3.33
   H2O [cytosol] + ATP [cytosol] + Cbl [extracellular space] => ADP [cytosol] + Phosphate [cytosol] + H+ [cytosol] + Cbl [cytosol]
   Genes: ERIC2_RS17025 and ERIC2_RS17020

2. D-glucosamine transport via PEP:Pyr PTS
   Phosphoenolpyruvate [cytosol] + GLUM [extracellular space] <=> Pyruvate [cytosol] + D-Glucosamine phosphate [cytosol]
   Genes: ERIC2_RS16195 and ERIC2_RS11000

3. D-fructose transport via PEP:Pyr PTS
   Phosphoenolpyruvate [cytosol] + D-Fructose [extracellular space] <=> Pyruvate [cytosol] + D-fructose-1-phosphate [cytosol]
   Genes: ERIC2_RS16195 and ERIC2_RS11000

4. mannitol transport via PEP:Pyr PTS
   Phosphoenolpyruvate [cytosol] + D-Mannitol [extracellular space] <=> Pyruvate [cytosol] + D-mannitol-1-phosphate [cytosol]
   Genes: ERIC2_RS17855 and ERIC2_RS11000 and ERIC2_RS16195 and ERIC2_RS17865

5. maltose transport via PEP:Pyr PTS
   Phosphoenolpyruvate [cytosol] + Maltose [extracellular space] <=> Pyruvate [cytosol] + maltose-6-phosphate [cytosol]
   Genes: ERIC2_RS09115 and ERIC2_RS11000 and ERIC2_RS16195 and ERIC2_RS15075

6. sucrose transport via PEP:Pyr PTS
   Phosphoenolpyruvate [cytosol] + Sucrose [extracellular space] <=> Pyruvate [cytosol] + 6-Phosphosucrose [cytosol]
   Genes: ERIC2_RS16195 and ERIC2_RS11000

7. Galactitol transport via PEP:Pyr PTS
   Phosphoenolpyruvate [cytosol] + Dulcose [extracellular space] <=> Pyruvate [cytosol] + Galactitol 1-phosphate [cytosol]
   Genes: ERIC2_RS16195 and ERIC2_RS11000

8. N-Acetyl-D-glucosamine transport via PEP:Pyr PTS
   Phosphoenolpyruvate [cytosol] + N-Acetyl-D-glucosamine [extracellular space] <=> Pyruvate [cytosol] + N-Acetyl-D-glucosamine 6-phosphate [cytosol]
   Genes: ERIC2_RS16200 and ERIC2_RS11005 and ERIC2_RS16195 and ERIC2_RS11000

9. arbutin transport via PEP:Pyr PTS
   Phosphoenolpyruvate [cytosol] + Ursin [extracellular space] <=> Pyruvate [cytosol] + Arbutin-6P [cytosol]
   Genes: ERIC2_RS16205 and ERIC2_RS16195 and ERIC2_RS11000

10. D-sorbitol transport via PEP:Pyr PTS
   Phosphoenolpyruvate [cytosol] + Sorbitol [extracellular space] <=> Pyruvate [cytosol] + Sorbitol 6-phosphate [cytosol]
   Genes: ERIC2_RS16195 and ERIC2_RS11000

11. D-mannose transport via PEP:Pyr PTS
   Phosphoenolpyruvate [cytosol] + D-Mannose [extracellular space] <=> Pyruvate [cytosol] + D-mannose-6-phosphate [cytosol]
   Genes: ERIC2_RS02355 or (ERIC2_RS01730 and ERIC2_RS01725 and ERIC2_RS16195 and ERIC2_RS11000)

12. D-glucose transport via PEP:Pyr PTS
   D-Glucose [extracellular space] + Phosphoenolpyruvate [cytosol] <=> Pyruvate [cytosol] + D-glucose-6-phosphate [cytosol]
   Genes: (ERIC2_RS07840 and ERIC2_RS17795) or (ERIC2_RS07840 and ERIC2_RS16195 and ERIC2_RS17795 and ERIC2_RS11000) or (ERIC2_RS09115 and ERIC2_RS15075)

13. trehalose transport via PEP:Pyr PTS
   Phosphoenolpyruvate [cytosol] + TRHL [extracellular space] <=> Pyruvate [cytosol] + Trehalose 6-phosphate [cytosol]
   Genes: ERIC2_RS11000 and ERIC2_RS16195 and ERIC2_RS08475

14. ATP phosphohydrolase (glycerol-3-phosphate-importing), EC 3.6.3.20, 7.6.2.j
   H2O [cytosol] + ATP [cytosol] + Glycerol-3-phosphate [extracellular space] => ADP [cytosol] + Phosphate [cytosol] + H+ [cytosol] + Glycerol-3-phosphate [cytosol]
   Genes: ERIC2_RS01670

15. arginine/ornithine antiporter
   L-Arginine [extracellular space] + Ornithine [cytosol] <=> L-Arginine [cytosol] + Ornithine [extracellular space]
   Genes: ERIC2_RS07145 and ERIC2_RS07820

16. nonpolar-amino-acid-transporting ATPase, EC 3.6.3.22
   H2O [cytosol] + ATP [cytosol] + L-Methionine [extracellular space] => ADP [cytosol] + Phosphate [cytosol] + L-Methionine [cytosol] + H+ [cytosol]
   Genes: ERIC2_RS07700 and ERIC2_RS07705

17. succinate transport via proton symport (2 H)
   Succinate [extracellular space] + 2 H+ [extracellular space] <=> Succinate [cytosol] + 2 H+ [cytosol]
   Genes: ERIC2_RS09425

18. choline transport via ABC system
   H2O [cytosol] + ATP [cytosol] + Choline [extracellular space] => ADP [cytosol] + Phosphate [cytosol] + H+ [cytosol] + Choline [cytosol]
   Genes: ERIC2_RS03625 and ERIC2_RS03620

19. D-methionine transport via ABC system, EC 7.4.2.j
   H2O [cytosol] + ATP [cytosol] + D-Methionine [extracellular space] => ADP [cytosol] + Phosphate [cytosol] + H+ [cytosol] + D-Methionine [cytosol]
   Genes: ERIC2_RS07700 and ERIC2_RS07705

20. L-arabinose transport via ABC system
   H2O [cytosol] + ATP [cytosol] + L-Arabinose [extracellular space] => ADP [cytosol] + Phosphate [cytosol] + H+ [cytosol] + L-Arabinose [cytosol]
   Genes: (ERIC2_RS14650 and ERIC2_RS14640 and ERIC2_RS14645) or ERIC2_RS01155

21. ATP phosphohydrolase (disaccharide-importing), EC 3.6.3.18
   H2O [cytosol] + ATP [cytosol] + Amylotriose [extracellular space] => ADP [cytosol] + Phosphate [cytosol] + H+ [cytosol] + Amylotriose [cytosol]
   Genes: ERIC2_RS08005 and ERIC2_RS07995 and ERIC2_RS08000

22. Fumarate transport via proton symport (2 H)
   2 H+ [extracellular space] + Fumarate [extracellular space] <=> 2 H+ [cytosol] + Fumarate [cytosol]
   Genes: ERIC2_RS09425

23. Maltose-ABC transport, EC 3.6.3.18, 3.6.3.19, 3.A.1.1.-
   H2O [cytosol] + ATP [cytosol] + Maltose [extracellular space] => ADP [cytosol] + Phosphate [cytosol] + H+ [cytosol] + Maltose [cytosol]
   Genes: (ERIC2_RS14650 and ERIC2_RS14640 and ERIC2_RS14645) or ERIC2_RS01155 or (ERIC2_RS08005 and ERIC2_RS07995 and ERIC2_RS08000)

24. Glycine betaine transport via ABC system, EC 3.A.1.12.-
   H2O [cytosol] + ATP [cytosol] + BET [extracellular space] => ADP [cytosol] + Phosphate [cytosol] + H+ [cytosol] + BET [cytosol]
   Genes: (ERIC2_RS09780 and ERIC2_RS09775) or ERIC2_RS03615 or ERIC2_RS09780

25. Malate transport via proton symport (2 H)
   2 H+ [extracellular space] + L-Malate [extracellular space] <=> 2 H+ [cytosol] + L-Malate [cytosol]
   Genes: ERIC2_RS09425

26. formate transport in via proton symport
   Formate [extracellular space] + H+ [extracellular space] <=> Formate [cytosol] + H+ [cytosol]
   Genes: ERIC2_RS08860 and ERIC2_RS19475

27. nonpolar-amino-acid-transporting ATPase, EC 3.6.3.22
   H2O [cytosol] + ATP [cytosol] + L-Proline [extracellular space] => ADP [cytosol] + Phosphate [cytosol] + H+ [cytosol] + L-Proline [cytosol]
   Genes: ERIC2_RS03615

28. manganese transport in via proton symport, EC 2.A.55.-.-
   Mn2+ [extracellular space] + H+ [extracellular space] => Mn2+ [cytosol] + H+ [cytosol]
   Genes: ERIC2_RS08605

29. Carnitine-ABC transport
   H2O [cytosol] + ATP [cytosol] + Carnitine [extracellular space] => ADP [cytosol] + Phosphate [cytosol] + H+ [cytosol] + Carnitine [cytosol]
   Genes: ERIC2_RS03620 and ERIC2_RS03625

30. monosaccharide-transporting ATPase, EC 3.6.3.17
   H2O [cytosol] + ATP [cytosol] + D-Ribose [extracellular space] => ADP [cytosol] + Phosphate [cytosol] + H+ [cytosol] + D-Ribose [cytosol]
   Genes: ERIC2_RS17205 and ERIC2_RS17200 and ERIC2_RS17190 and ERIC2_RS17195

31. Crotono-betaine ABC transport
   H2O [cytosol] + ATP [cytosol] + crotonobetaine [extracellular space] => ADP [cytosol] + Phosphate [cytosol] + H+ [cytosol] + crotonobetaine [cytosol]
   Genes: ERIC2_RS09780 and ERIC2_RS09775

32. maltohexaose transport via ABC system
   H2O [cytosol] + ATP [cytosol] + Maltohexaose [extracellular space] => ADP [cytosol] + Phosphate [cytosol] + H+ [cytosol] + Maltohexaose [cytosol]
   Genes: ERIC2_RS08000 or ERIC2_RS08005 or ERIC2_RS07995

33. Aspartate transport via proton symport (2 H)
   L-Aspartate [extracellular space] + 2 H+ [extracellular space] <=> L-Aspartate [cytosol] + 2 H+ [cytosol]
   Genes: ERIC2_RS09425

34. ATP phosphohydrolase (polar-amino-acid-importing), EC 3.6.3.21, 7.4.2.1
   H2O [cytosol] + ATP [cytosol] + L-Glutamine [extracellular space] => ADP [cytosol] + Phosphate [cytosol] + L-Glutamine [cytosol] + H+ [cytosol]
   Genes: ERIC2_RS07435 and ERIC2_RS07440

35. D-Glucose-ABC transport, EC 7.5.2.-
   H2O [cytosol] + ATP [cytosol] + D-Glucose [extracellular space] => ADP [cytosol] + Phosphate [cytosol] + D-Glucose [cytosol] + H+ [cytosol]
   Genes: (ERIC2_RS14650 and ERIC2_RS14640 and ERIC2_RS14645) or ERIC2_RS01155